# Liver carboxylesterase 1 (gene CES1, UniProt P23141, HMDBP00497, locus 16q22.2); also called ACAT, Acyl-coenzyme A:cholesterol acyltransferase, Brain carboxylesterase hBr1, Cocaine carboxylesterase, Egasyn, HMSE, Monocyte/macrophage serine esterase, REH, Retinyl ester hydrolase, Serine esterase 1, TGH, Triacylglycerol hydrolase, Carboxylesterase 1, Methylumbelliferyl-acetate deacetylase 1, CE-1, hCE-1 (part 8 of 28)

Organism: Homo sapiens

## Associated metabolites
TG(20:0/18:2(9Z,12Z)/20:4(8Z,11Z,14Z,17Z)); TG(20:0/18:2(9Z,12Z)/20:5(5Z,8Z,11Z,14Z,17Z)); TG(20:0/18:2(9Z,12Z)/22:5(7Z,10Z,13Z,16Z,19Z)); TG(20:0/18:2(9Z,12Z)/22:6(4Z,7Z,10Z,13Z,16Z,19Z)); TG(20:0/18:2(9Z,12Z)/O-18:0); TG(20:0/18:3(6Z,9Z,12Z)/20:0); TG(20:0/18:3(6Z,9Z,12Z)/22:0); TG(20:0/18:3(6Z,9Z,12Z)/24:0); TG(20:0/18:3(6Z,9Z,12Z)/14:1(9Z)); TG(20:0/18:3(6Z,9Z,12Z)/16:1(9Z)); TG(20:0/18:3(6Z,9Z,12Z)/18:1(11Z)); TG(20:0/18:3(6Z,9Z,12Z)/18:1(9Z)); TG(20:0/18:3(6Z,9Z,12Z)/20:1(11Z)); TG(20:0/18:3(6Z,9Z,12Z)/20:3(5Z,8Z,11Z)); TG(20:0/18:3(6Z,9Z,12Z)/22:1(13Z)); TG(20:0/18:3(6Z,9Z,12Z)/24:1(15Z)); TG(20:0/18:3(6Z,9Z,12Z)/18:2(9Z,12Z)); TG(20:0/18:3(6Z,9Z,12Z)/18:3(6Z,9Z,12Z)); TG(20:0/18:3(6Z,9Z,12Z)/20:2n6); TG(20:0/18:3(6Z,9Z,12Z)/20:3n6); TG(20:0/18:3(6Z,9Z,12Z)/20:4(5Z,8Z,11Z,14Z)); TG(20:0/18:3(6Z,9Z,12Z)/22:2(13Z,16Z)); TG(20:0/18:3(6Z,9Z,12Z)/22:4(7Z,10Z,13Z,16Z)); TG(20:0/18:3(6Z,9Z,12Z)/22:5(4Z,7Z,10Z,13Z,16Z)); TG(20:0/18:3(6Z,9Z,12Z)/18:3(9Z,12Z,15Z)); TG(20:0/18:3(6Z,9Z,12Z)/18:4(6Z,9Z,12Z,15Z)); TG(20:0/18:3(6Z,9Z,12Z)/20:4(8Z,11Z,14Z,17Z)); TG(20:0/18:3(6Z,9Z,12Z)/20:5(5Z,8Z,11Z,14Z,17Z)); TG(20:0/18:3(6Z,9Z,12Z)/22:5(7Z,10Z,13Z,16Z,19Z)); TG(20:0/18:3(6Z,9Z,12Z)/22:6(4Z,7Z,10Z,13Z,16Z,19Z)); TG(20:0/18:3(6Z,9Z,12Z)/O-18:0); TG(20:0/20:2n6/20:0); TG(20:0/20:2n6/22:0); TG(20:0/20:2n6/24:0); TG(20:0/20:2n6/14:1(9Z)); TG(20:0/20:2n6/16:1(9Z)); TG(20:0/20:2n6/18:1(11Z)); TG(20:0/20:2n6/18:1(9Z)); TG(20:0/20:2n6/20:1(11Z)); TG(20:0/20:2n6/20:3(5Z,8Z,11Z)); TG(20:0/20:2n6/22:1(13Z)); TG(20:0/20:2n6/24:1(15Z)); TG(20:0/20:2n6/18:2(9Z,12Z)); TG(20:0/20:2n6/18:3(6Z,9Z,12Z)); TG(20:0/20:2n6/20:2n6); TG(20:0/20:2n6/20:3n6); TG(20:0/20:2n6/20:4(5Z,8Z,11Z,14Z)); TG(20:0/20:2n6/22:2(13Z,16Z)); TG(20:0/20:2n6/22:4(7Z,10Z,13Z,16Z)); TG(20:0/20:2n6/22:5(4Z,7Z,10Z,13Z,16Z)); TG(20:0/20:2n6/18:3(9Z,12Z,15Z)); TG(20:0/20:2n6/18:4(6Z,9Z,12Z,15Z)); TG(20:0/20:2n6/20:4(8Z,11Z,14Z,17Z)); TG(20:0/20:2n6/20:5(5Z,8Z,11Z,14Z,17Z)); TG(20:0/20:2n6/22:5(7Z,10Z,13Z,16Z,19Z)); TG(20:0/20:2n6/22:6(4Z,7Z,10Z,13Z,16Z,19Z)); TG(20:0/20:2n6/O-18:0); TG(20:0/20:3n6/20:0); TG(20:0/20:3n6/22:0); TG(20:0/20:3n6/24:0); TG(20:0/20:3n6/14:1(9Z)); TG(20:0/20:3n6/16:1(9Z)); TG(20:0/20:3n6/18:1(11Z)); TG(20:0/20:3n6/18:1(9Z)); TG(20:0/20:3n6/20:1(11Z)); TG(20:0/20:3n6/20:3(5Z,8Z,11Z)); TG(20:0/20:3n6/22:1(13Z)); TG(20:0/20:3n6/24:1(15Z)); TG(20:0/20:3n6/18:2(9Z,12Z)); TG(20:0/20:3n6/18:3(6Z,9Z,12Z)); TG(20:0/20:3n6/20:2n6); TG(20:0/20:3n6/20:3n6); TG(20:0/20:3n6/20:4(5Z,8Z,11Z,14Z)); TG(20:0/20:3n6/22:2(13Z,16Z)); TG(20:0/20:3n6/22:4(7Z,10Z,13Z,16Z)); TG(20:0/20:3n6/22:5(4Z,7Z,10Z,13Z,16Z)); TG(20:0/20:3n6/18:3(9Z,12Z,15Z)); TG(20:0/20:3n6/18:4(6Z,9Z,12Z,15Z)); TG(20:0/20:3n6/20:4(8Z,11Z,14Z,17Z)); TG(20:0/20:3n6/20:5(5Z,8Z,11Z,14Z,17Z)); TG(20:0/20:3n6/22:5(7Z,10Z,13Z,16Z,19Z)); TG(20:0/20:3n6/22:6(4Z,7Z,10Z,13Z,16Z,19Z)); TG(20:0/20:3n6/O-18:0); TG(20:0/20:4(5Z,8Z,11Z,14Z)/20:0); TG(20:0/20:4(5Z,8Z,11Z,14Z)/22:0); TG(20:0/20:4(5Z,8Z,11Z,14Z)/24:0); TG(20:0/20:4(5Z,8Z,11Z,14Z)/14:1(9Z)); TG(20:0/20:4(5Z,8Z,11Z,14Z)/16:1(9Z)); TG(20:0/20:4(5Z,8Z,11Z,14Z)/18:1(11Z)); TG(20:0/20:4(5Z,8Z,11Z,14Z)/18:1(9Z)); TG(20:0/20:4(5Z,8Z,11Z,14Z)/20:1(11Z)); TG(20:0/20:4(5Z,8Z,11Z,14Z)/20:3(5Z,8Z,11Z)); TG(20:0/20:4(5Z,8Z,11Z,14Z)/22:1(13Z)); TG(20:0/20:4(5Z,8Z,11Z,14Z)/24:1(15Z)); TG(20:0/20:4(5Z,8Z,11Z,14Z)/18:2(9Z,12Z)); TG(20:0/20:4(5Z,8Z,11Z,14Z)/18:3(6Z,9Z,12Z)); TG(20:0/20:4(5Z,8Z,11Z,14Z)/20:2n6); TG(20:0/20:4(5Z,8Z,11Z,14Z)/20:3n6); TG(20:0/20:4(5Z,8Z,11Z,14Z)/22:2(13Z,16Z)); TG(20:0/20:4(5Z,8Z,11Z,14Z)/22:4(7Z,10Z,13Z,16Z)); TG(20:0/20:4(5Z,8Z,11Z,14Z)/22:5(4Z,7Z,10Z,13Z,16Z)); TG(20:0/20:4(5Z,8Z,11Z,14Z)/18:3(9Z,12Z,15Z)); TG(20:0/20:4(5Z,8Z,11Z,14Z)/18:4(6Z,9Z,12Z,15Z)); TG(20:0/20:4(5Z,8Z,11Z,14Z)/20:4(8Z,11Z,14Z,17Z)); TG(20:0/20:4(5Z,8Z,11Z,14Z)/20:5(5Z,8Z,11Z,14Z,17Z)); TG(20:0/20:4(5Z,8Z,11Z,14Z)/22:5(7Z,10Z,13Z,16Z,19Z)); TG(20:0/20:4(5Z,8Z,11Z,14Z)/22:6(4Z,7Z,10Z,13Z,16Z,19Z)); TG(20:0/20:4(5Z,8Z,11Z,14Z)/O-18:0); TG(20:0/22:2(13Z,16Z)/20:0); TG(20:0/22:2(13Z,16Z)/22:0); TG(20:0/22:2(13Z,16Z)/24:0); TG(20:0/22:2(13Z,16Z)/14:1(9Z)); TG(20:0/22:2(13Z,16Z)/16:1(9Z)); TG(20:0/22:2(13Z,16Z)/18:1(11Z)); TG(20:0/22:2(13Z,16Z)/18:1(9Z)); TG(20:0/22:2(13Z,16Z)/20:1(11Z)); TG(20:0/22:2(13Z,16Z)/20:3(5Z,8Z,11Z)); TG(20:0/22:2(13Z,16Z)/22:1(13Z)); TG(20:0/22:2(13Z,16Z)/24:1(15Z)); TG(20:0/22:2(13Z,16Z)/18:2(9Z,12Z)); TG(20:0/22:2(13Z,16Z)/18:3(6Z,9Z,12Z)); TG(20:0/22:2(13Z,16Z)/20:2n6); TG(20:0/22:2(13Z,16Z)/20:3n6); TG(20:0/22:2(13Z,16Z)/20:4(5Z,8Z,11Z,14Z)); TG(20:0/22:2(13Z,16Z)/22:2(13Z,16Z)); TG(20:0/22:2(13Z,16Z)/22:4(7Z,10Z,13Z,16Z)); TG(20:0/22:2(13Z,16Z)/22:5(4Z,7Z,10Z,13Z,16Z)); TG(20:0/22:2(13Z,16Z)/18:3(9Z,12Z,15Z)); TG(20:0/22:2(13Z,16Z)/18:4(6Z,9Z,12Z,15Z)); TG(20:0/22:2(13Z,16Z)/20:4(8Z,11Z,14Z,17Z)); TG(20:0/22:2(13Z,16Z)/20:5(5Z,8Z,11Z,14Z,17Z)); TG(20:0/22:2(13Z,16Z)/22:5(7Z,10Z,13Z,16Z,19Z)); TG(20:0/22:2(13Z,16Z)/22:6(4Z,7Z,10Z,13Z,16Z,19Z)); TG(20:0/22:2(13Z,16Z)/O-18:0); TG(20:0/22:4(7Z,10Z,13Z,16Z)/20:0); TG(20:0/22:4(7Z,10Z,13Z,16Z)/22:0); TG(20:0/22:4(7Z,10Z,13Z,16Z)/24:0); TG(20:0/22:4(7Z,10Z,13Z,16Z)/14:1(9Z)); TG(20:0/22:4(7Z,10Z,13Z,16Z)/16:1(9Z)); TG(20:0/22:4(7Z,10Z,13Z,16Z)/18:1(11Z)); TG(20:0/22:4(7Z,10Z,13Z,16Z)/18:1(9Z)); TG(20:0/22:4(7Z,10Z,13Z,16Z)/20:1(11Z)); TG(20:0/22:4(7Z,10Z,13Z,16Z)/20:3(5Z,8Z,11Z)); TG(20:0/22:4(7Z,10Z,13Z,16Z)/22:1(13Z)); TG(20:0/22:4(7Z,10Z,13Z,16Z)/24:1(15Z)); TG(20:0/22:4(7Z,10Z,13Z,16Z)/18:2(9Z,12Z)); TG(20:0/22:4(7Z,10Z,13Z,16Z)/18:3(6Z,9Z,12Z)); TG(20:0/22:4(7Z,10Z,13Z,16Z)/20:2n6); TG(20:0/22:4(7Z,10Z,13Z,16Z)/20:3n6); TG(20:0/22:4(7Z,10Z,13Z,16Z)/20:4(5Z,8Z,11Z,14Z)); TG(20:0/22:4(7Z,10Z,13Z,16Z)/22:2(13Z,16Z)); TG(20:0/22:4(7Z,10Z,13Z,16Z)/22:4(7Z,10Z,13Z,16Z)); TG(20:0/22:4(7Z,10Z,13Z,16Z)/22:5(4Z,7Z,10Z,13Z,16Z)); TG(20:0/22:4(7Z,10Z,13Z,16Z)/18:3(9Z,12Z,15Z)); TG(20:0/22:4(7Z,10Z,13Z,16Z)/18:4(6Z,9Z,12Z,15Z)); TG(20:0/22:4(7Z,10Z,13Z,16Z)/20:4(8Z,11Z,14Z,17Z)); TG(20:0/22:4(7Z,10Z,13Z,16Z)/20:5(5Z,8Z,11Z,14Z,17Z)); TG(20:0/22:4(7Z,10Z,13Z,16Z)/22:5(7Z,10Z,13Z,16Z,19Z)); TG(20:0/22:4(7Z,10Z,13Z,16Z)/22:6(4Z,7Z,10Z,13Z,16Z,19Z)); TG(20:0/22:4(7Z,10Z,13Z,16Z)/O-18:0); TG(20:0/22:5(4Z,7Z,10Z,13Z,16Z)/20:0); TG(20:0/22:5(4Z,7Z,10Z,13Z,16Z)/22:0); TG(20:0/22:5(4Z,7Z,10Z,13Z,16Z)/24:0); TG(20:0/22:5(4Z,7Z,10Z,13Z,16Z)/14:1(9Z)); TG(20:0/22:5(4Z,7Z,10Z,13Z,16Z)/16:1(9Z)); TG(20:0/22:5(4Z,7Z,10Z,13Z,16Z)/18:1(11Z)); TG(20:0/22:5(4Z,7Z,10Z,13Z,16Z)/18:1(9Z)); TG(20:0/22:5(4Z,7Z,10Z,13Z,16Z)/20:1(11Z)); TG(20:0/22:5(4Z,7Z,10Z,13Z,16Z)/20:3(5Z,8Z,11Z)); TG(20:0/22:5(4Z,7Z,10Z,13Z,16Z)/22:1(13Z)); TG(20:0/22:5(4Z,7Z,10Z,13Z,16Z)/24:1(15Z)); TG(20:0/22:5(4Z,7Z,10Z,13Z,16Z)/18:2(9Z,12Z)); TG(20:0/22:5(4Z,7Z,10Z,13Z,16Z)/18:3(6Z,9Z,12Z)); TG(20:0/22:5(4Z,7Z,10Z,13Z,16Z)/20:2n6); TG(20:0/22:5(4Z,7Z,10Z,13Z,16Z)/20:3n6); TG(20:0/22:5(4Z,7Z,10Z,13Z,16Z)/20:4(5Z,8Z,11Z,14Z)); TG(20:0/22:5(4Z,7Z,10Z,13Z,16Z)/22:2(13Z,16Z)); TG(20:0/22:5(4Z,7Z,10Z,13Z,16Z)/22:4(7Z,10Z,13Z,16Z)); TG(20:0/22:5(4Z,7Z,10Z,13Z,16Z)/22:5(4Z,7Z,10Z,13Z,16Z)); TG(20:0/22:5(4Z,7Z,10Z,13Z,16Z)/18:3(9Z,12Z,15Z)); TG(20:0/22:5(4Z,7Z,10Z,13Z,16Z)/18:4(6Z,9Z,12Z,15Z)); TG(20:0/22:5(4Z,7Z,10Z,13Z,16Z)/20:4(8Z,11Z,14Z,17Z)); TG(20:0/22:5(4Z,7Z,10Z,13Z,16Z)/20:5(5Z,8Z,11Z,14Z,17Z)); TG(20:0/22:5(4Z,7Z,10Z,13Z,16Z)/22:5(7Z,10Z,13Z,16Z,19Z)); TG(20:0/22:5(4Z,7Z,10Z,13Z,16Z)/22:6(4Z,7Z,10Z,13Z,16Z,19Z)); TG(20:0/22:5(4Z,7Z,10Z,13Z,16Z)/O-18:0); TG(20:0/18:3(9Z,12Z,15Z)/20:0); TG(20:0/18:3(9Z,12Z,15Z)/22:0); TG(20:0/18:3(9Z,12Z,15Z)/24:0); TG(20:0/18:3(9Z,12Z,15Z)/14:1(9Z)); TG(20:0/18:3(9Z,12Z,15Z)/16:1(9Z)); TG(20:0/18:3(9Z,12Z,15Z)/18:1(11Z)); TG(20:0/18:3(9Z,12Z,15Z)/18:1(9Z)); TG(20:0/18:3(9Z,12Z,15Z)/20:1(11Z)); TG(20:0/18:3(9Z,12Z,15Z)/20:3(5Z,8Z,11Z)); TG(20:0/18:3(9Z,12Z,15Z)/22:1(13Z)); TG(20:0/18:3(9Z,12Z,15Z)/24:1(15Z)); TG(20:0/18:3(9Z,12Z,15Z)/18:2(9Z,12Z)); TG(20:0/18:3(9Z,12Z,15Z)/18:3(6Z,9Z,12Z)); TG(20:0/18:3(9Z,12Z,15Z)/20:2n6); TG(20:0/18:3(9Z,12Z,15Z)/20:3n6); TG(20:0/18:3(9Z,12Z,15Z)/20:4(5Z,8Z,11Z,14Z)); TG(20:0/18:3(9Z,12Z,15Z)/22:2(13Z,16Z)); TG(20:0/18:3(9Z,12Z,15Z)/22:4(7Z,10Z,13Z,16Z)); TG(20:0/18:3(9Z,12Z,15Z)/22:5(4Z,7Z,10Z,13Z,16Z)); TG(20:0/18:3(9Z,12Z,15Z)/18:3(9Z,12Z,15Z)); TG(20:0/18:3(9Z,12Z,15Z)/18:4(6Z,9Z,12Z,15Z)); TG(20:0/18:3(9Z,12Z,15Z)/20:4(8Z,11Z,14Z,17Z)); TG(20:0/18:3(9Z,12Z,15Z)/20:5(5Z,8Z,11Z,14Z,17Z)); TG(20:0/18:3(9Z,12Z,15Z)/22:5(7Z,10Z,13Z,16Z,19Z)); TG(20:0/18:3(9Z,12Z,15Z)/22:6(4Z,7Z,10Z,13Z,16Z,19Z)); TG(20:0/18:3(9Z,12Z,15Z)/O-18:0); TG(20:0/18:4(6Z,9Z,12Z,15Z)/20:0); TG(20:0/18:4(6Z,9Z,12Z,15Z)/22:0); TG(20:0/18:4(6Z,9Z,12Z,15Z)/24:0); TG(20:0/18:4(6Z,9Z,12Z,15Z)/14:1(9Z)); TG(20:0/18:4(6Z,9Z,12Z,15Z)/16:1(9Z)); TG(20:0/18:4(6Z,9Z,12Z,15Z)/18:1(11Z)); TG(20:0/18:4(6Z,9Z,12Z,15Z)/18:1(9Z)); TG(20:0/18:4(6Z,9Z,12Z,15Z)/20:1(11Z)); TG(20:0/18:4(6Z,9Z,12Z,15Z)/20:3(5Z,8Z,11Z)); TG(20:0/18:4(6Z,9Z,12Z,15Z)/22:1(13Z)); TG(20:0/18:4(6Z,9Z,12Z,15Z)/24:1(15Z)); TG(20:0/18:4(6Z,9Z,12Z,15Z)/18:2(9Z,12Z)); TG(20:0/18:4(6Z,9Z,12Z,15Z)/18:3(6Z,9Z,12Z)); TG(20:0/18:4(6Z,9Z,12Z,15Z)/20:2n6); TG(20:0/18:4(6Z,9Z,12Z,15Z)/20:3n6); TG(20:0/18:4(6Z,9Z,12Z,15Z)/20:4(5Z,8Z,11Z,14Z)); TG(20:0/18:4(6Z,9Z,12Z,15Z)/22:2(13Z,16Z)); TG(20:0/18:4(6Z,9Z,12Z,15Z)/22:4(7Z,10Z,13Z,16Z)); TG(20:0/18:4(6Z,9Z,12Z,15Z)/22:5(4Z,7Z,10Z,13Z,16Z)); TG(20:0/18:4(6Z,9Z,12Z,15Z)/18:3(9Z,12Z,15Z)); TG(20:0/18:4(6Z,9Z,12Z,15Z)/18:4(6Z,9Z,12Z,15Z)); TG(20:0/18:4(6Z,9Z,12Z,15Z)/20:4(8Z,11Z,14Z,17Z)); TG(20:0/18:4(6Z,9Z,12Z,15Z)/20:5(5Z,8Z,11Z,14Z,17Z)); TG(20:0/18:4(6Z,9Z,12Z,15Z)/22:5(7Z,10Z,13Z,16Z,19Z)); TG(20:0/18:4(6Z,9Z,12Z,15Z)/22:6(4Z,7Z,10Z,13Z,16Z,19Z)); TG(20:0/18:4(6Z,9Z,12Z,15Z)/O-18:0); TG(20:0/20:4(8Z,11Z,14Z,17Z)/20:0); TG(20:0/20:4(8Z,11Z,14Z,17Z)/22:0); TG(20:0/20:4(8Z,11Z,14Z,17Z)/24:0); TG(20:0/20:4(8Z,11Z,14Z,17Z)/14:1(9Z)); TG(20:0/20:4(8Z,11Z,14Z,17Z)/16:1(9Z)); TG(20:0/20:4(8Z,11Z,14Z,17Z)/18:1(11Z)); TG(20:0/20:4(8Z,11Z,14Z,17Z)/18:1(9Z)); TG(20:0/20:4(8Z,11Z,14Z,17Z)/20:1(11Z)); TG(20:0/20:4(8Z,11Z,14Z,17Z)/20:3(5Z,8Z,11Z)); TG(20:0/20:4(8Z,11Z,14Z,17Z)/22:1(13Z)); TG(20:0/20:4(8Z,11Z,14Z,17Z)/24:1(15Z)); TG(20:0/20:4(8Z,11Z,14Z,17Z)/18:2(9Z,12Z)); TG(20:0/20:4(8Z,11Z,14Z,17Z)/18:3(6Z,9Z,12Z)); TG(20:0/20:4(8Z,11Z,14Z,17Z)/20:2n6); TG(20:0/20:4(8Z,11Z,14Z,17Z)/20:3n6); TG(20:0/20:4(8Z,11Z,14Z,17Z)/20:4(5Z,8Z,11Z,14Z)); TG(20:0/20:4(8Z,11Z,14Z,17Z)/22:2(13Z,16Z)); TG(20:0/20:4(8Z,11Z,14Z,17Z)/22:4(7Z,10Z,13Z,16Z)); TG(20:0/20:4(8Z,11Z,14Z,17Z)/22:5(4Z,7Z,10Z,13Z,16Z)); TG(20:0/20:4(8Z,11Z,14Z,17Z)/18:3(9Z,12Z,15Z)); TG(20:0/20:4(8Z,11Z,14Z,17Z)/18:4(6Z,9Z,12Z,15Z)); TG(20:0/20:4(8Z,11Z,14Z,17Z)/20:4(8Z,11Z,14Z,17Z)); TG(20:0/20:4(8Z,11Z,14Z,17Z)/20:5(5Z,8Z,11Z,14Z,17Z)); TG(20:0/20:4(8Z,11Z,14Z,17Z)/22:5(7Z,10Z,13Z,16Z,19Z)); TG(20:0/20:4(8Z,11Z,14Z,17Z)/22:6(4Z,7Z,10Z,13Z,16Z,19Z)); TG(20:0/20:4(8Z,11Z,14Z,17Z)/O-18:0); TG(20:0/20:5(5Z,8Z,11Z,14Z,17Z)/20:0); TG(20:0/20:5(5Z,8Z,11Z,14Z,17Z)/22:0); TG(20:0/20:5(5Z,8Z,11Z,14Z,17Z)/24:0); TG(20:0/20:5(5Z,8Z,11Z,14Z,17Z)/14:1(9Z)); TG(20:0/20:5(5Z,8Z,11Z,14Z,17Z)/16:1(9Z)); TG(20:0/20:5(5Z,8Z,11Z,14Z,17Z)/18:1(11Z)); TG(20:0/20:5(5Z,8Z,11Z,14Z,17Z)/18:1(9Z)); TG(20:0/20:5(5Z,8Z,11Z,14Z,17Z)/20:1(11Z)); TG(20:0/20:5(5Z,8Z,11Z,14Z,17Z)/20:3(5Z,8Z,11Z)); TG(20:0/20:5(5Z,8Z,11Z,14Z,17Z)/22:1(13Z)); TG(20:0/20:5(5Z,8Z,11Z,14Z,17Z)/24:1(15Z)); TG(20:0/20:5(5Z,8Z,11Z,14Z,17Z)/18:2(9Z,12Z)); TG(20:0/20:5(5Z,8Z,11Z,14Z,17Z)/18:3(6Z,9Z,12Z)); TG(20:0/20:5(5Z,8Z,11Z,14Z,17Z)/20:2n6); TG(20:0/20:5(5Z,8Z,11Z,14Z,17Z)/20:3n6); TG(20:0/20:5(5Z,8Z,11Z,14Z,17Z)/20:4(5Z,8Z,11Z,14Z)); TG(20:0/20:5(5Z,8Z,11Z,14Z,17Z)/22:2(13Z,16Z)); TG(20:0/20:5(5Z,8Z,11Z,14Z,17Z)/22:4(7Z,10Z,13Z,16Z)); TG(20:0/20:5(5Z,8Z,11Z,14Z,17Z)/22:5(4Z,7Z,10Z,13Z,16Z)); TG(20:0/20:5(5Z,8Z,11Z,14Z,17Z)/18:3(9Z,12Z,15Z)); TG(20:0/20:5(5Z,8Z,11Z,14Z,17Z)/18:4(6Z,9Z,12Z,15Z)); TG(20:0/20:5(5Z,8Z,11Z,14Z,17Z)/20:4(8Z,11Z,14Z,17Z)); TG(20:0/20:5(5Z,8Z,11Z,14Z,17Z)/20:5(5Z,8Z,11Z,14Z,17Z)); TG(20:0/20:5(5Z,8Z,11Z,14Z,17Z)/22:5(7Z,10Z,13Z,16Z,19Z)); TG(20:0/20:5(5Z,8Z,11Z,14Z,17Z)/22:6(4Z,7Z,10Z,13Z,16Z,19Z)); TG(20:0/20:5(5Z,8Z,11Z,14Z,17Z)/O-18:0); TG(20:0/22:5(7Z,10Z,13Z,16Z,19Z)/20:0); TG(20:0/22:5(7Z,10Z,13Z,16Z,19Z)/22:0); TG(20:0/22:5(7Z,10Z,13Z,16Z,19Z)/24:0); TG(20:0/22:5(7Z,10Z,13Z,16Z,19Z)/14:1(9Z)); TG(20:0/22:5(7Z,10Z,13Z,16Z,19Z)/16:1(9Z)); TG(20:0/22:5(7Z,10Z,13Z,16Z,19Z)/18:1(11Z)); TG(20:0/22:5(7Z,10Z,13Z,16Z,19Z)/18:1(9Z)); TG(20:0/22:5(7Z,10Z,13Z,16Z,19Z)/20:1(11Z)); TG(20:0/22:5(7Z,10Z,13Z,16Z,19Z)/20:3(5Z,8Z,11Z)); TG(20:0/22:5(7Z,10Z,13Z,16Z,19Z)/22:1(13Z)); TG(20:0/22:5(7Z,10Z,13Z,16Z,19Z)/24:1(15Z)); TG(20:0/22:5(7Z,10Z,13Z,16Z,19Z)/18:2(9Z,12Z)); TG(20:0/22:5(7Z,10Z,13Z,16Z,19Z)/18:3(6Z,9Z,12Z)); TG(20:0/22:5(7Z,10Z,13Z,16Z,19Z)/20:2n6); TG(20:0/22:5(7Z,10Z,13Z,16Z,19Z)/20:3n6); TG(20:0/22:5(7Z,10Z,13Z,16Z,19Z)/20:4(5Z,8Z,11Z,14Z)); TG(20:0/22:5(7Z,10Z,13Z,16Z,19Z)/22:2(13Z,16Z)); TG(20:0/22:5(7Z,10Z,13Z,16Z,19Z)/22:4(7Z,10Z,13Z,16Z)); TG(20:0/22:5(7Z,10Z,13Z,16Z,19Z)/22:5(4Z,7Z,10Z,13Z,16Z)); TG(20:0/22:5(7Z,10Z,13Z,16Z,19Z)/18:3(9Z,12Z,15Z)); TG(20:0/22:5(7Z,10Z,13Z,16Z,19Z)/18:4(6Z,9Z,12Z,15Z)); TG(20:0/22:5(7Z,10Z,13Z,16Z,19Z)/20:4(8Z,11Z,14Z,17Z)); TG(20:0/22:5(7Z,10Z,13Z,16Z,19Z)/20:5(5Z,8Z,11Z,14Z,17Z)); TG(20:0/22:5(7Z,10Z,13Z,16Z,19Z)/22:5(7Z,10Z,13Z,16Z,19Z)); TG(20:0/22:5(7Z,10Z,13Z,16Z,19Z)/22:6(4Z,7Z,10Z,13Z,16Z,19Z)); TG(20:0/22:5(7Z,10Z,13Z,16Z,19Z)/O-18:0); TG(20:0/22:6(4Z,7Z,10Z,13Z,16Z,19Z)/20:0); TG(20:0/22:6(4Z,7Z,10Z,13Z,16Z,19Z)/22:0); TG(20:0/22:6(4Z,7Z,10Z,13Z,16Z,19Z)/24:0); TG(20:0/22:6(4Z,7Z,10Z,13Z,16Z,19Z)/14:1(9Z)); TG(20:0/22:6(4Z,7Z,10Z,13Z,16Z,19Z)/16:1(9Z)); TG(20:0/22:6(4Z,7Z,10Z,13Z,16Z,19Z)/18:1(11Z)); TG(20:0/22:6(4Z,7Z,10Z,13Z,16Z,19Z)/18:1(9Z)); TG(20:0/22:6(4Z,7Z,10Z,13Z,16Z,19Z)/20:1(11Z)); TG(20:0/22:6(4Z,7Z,10Z,13Z,16Z,19Z)/20:3(5Z,8Z,11Z)); TG(20:0/22:6(4Z,7Z,10Z,13Z,16Z,19Z)/22:1(13Z)); TG(20:0/22:6(4Z,7Z,10Z,13Z,16Z,19Z)/24:1(15Z)); TG(20:0/22:6(4Z,7Z,10Z,13Z,16Z,19Z)/18:2(9Z,12Z)); TG(20:0/22:6(4Z,7Z,10Z,13Z,16Z,19Z)/18:3(6Z,9Z,12Z)); TG(20:0/22:6(4Z,7Z,10Z,13Z,16Z,19Z)/20:2n6); TG(20:0/22:6(4Z,7Z,10Z,13Z,16Z,19Z)/20:3n6); TG(20:0/22:6(4Z,7Z,10Z,13Z,16Z,19Z)/20:4(5Z,8Z,11Z,14Z)); TG(20:0/22:6(4Z,7Z,10Z,13Z,16Z,19Z)/22:2(13Z,16Z)); TG(20:0/22:6(4Z,7Z,10Z,13Z,16Z,19Z)/22:4(7Z,10Z,13Z,16Z)); TG(20:0/22:6(4Z,7Z,10Z,13Z,16Z,19Z)/22:5(4Z,7Z,10Z,13Z,16Z)); TG(20:0/22:6(4Z,7Z,10Z,13Z,16Z,19Z)/18:3(9Z,12Z,15Z)); TG(20:0/22:6(4Z,7Z,10Z,13Z,16Z,19Z)/18:4(6Z,9Z,12Z,15Z)); TG(20:0/22:6(4Z,7Z,10Z,13Z,16Z,19Z)/20:4(8Z,11Z,14Z,17Z)); TG(20:0/22:6(4Z,7Z,10Z,13Z,16Z,19Z)/20:5(5Z,8Z,11Z,14Z,17Z)); TG(20:0/22:6(4Z,7Z,10Z,13Z,16Z,19Z)/22:5(7Z,10Z,13Z,16Z,19Z)); TG(20:0/22:6(4Z,7Z,10Z,13Z,16Z,19Z)/22:6(4Z,7Z,10Z,13Z,16Z,19Z)); TG(20:0/22:6(4Z,7Z,10Z,13Z,16Z,19Z)/O-18:0); TG(20:0/O-18:0/20:0); TG(20:0/O-18:0/22:0); TG(20:0/O-18:0/24:0); TG(20:0/O-18:0/14:1(9Z)); TG(20:0/O-18:0/16:1(9Z)); TG(20:0/O-18:0/18:1(11Z)); TG(20:0/O-18:0/18:1(9Z)); TG(20:0/O-18:0/20:1(11Z)); TG(20:0/O-18:0/20:3(5Z,8Z,11Z)); TG(20:0/O-18:0/22:1(13Z)); TG(20:0/O-18:0/24:1(15Z)); TG(20:0/O-18:0/18:2(9Z,12Z)); TG(20:0/O-18:0/18:3(6Z,9Z,12Z)); TG(20:0/O-18:0/20:2n6); TG(20:0/O-18:0/20:3n6); TG(20:0/O-18:0/20:4(5Z,8Z,11Z,14Z)); TG(20:0/O-18:0/22:2(13Z,16Z)); TG(20:0/O-18:0/22:4(7Z,10Z,13Z,16Z)); TG(20:0/O-18:0/22:5(4Z,7Z,10Z,13Z,16Z)); TG(20:0/O-18:0/18:3(9Z,12Z,15Z)); TG(20:0/O-18:0/18:4(6Z,9Z,12Z,15Z)); TG(20:0/O-18:0/20:4(8Z,11Z,14Z,17Z)); TG(20:0/O-18:0/20:5(5Z,8Z,11Z,14Z,17Z)); TG(20:0/O-18:0/22:5(7Z,10Z,13Z,16Z,19Z)); TG(20:0/O-18:0/22:6(4Z,7Z,10Z,13Z,16Z,19Z)); TG(22:0/14:0/22:0); TG(22:0/14:0/24:0); TG(22:0/14:0/14:1(9Z)); TG(22:0/14:0/16:1(9Z)); TG(22:0/14:0/18:1(11Z)); TG(22:0/14:0/18:1(9Z)); TG(22:0/14:0/20:1(11Z)); TG(22:0/14:0/20:3(5Z,8Z,11Z)); TG(22:0/14:0/22:1(13Z)); TG(22:0/14:0/24:1(15Z)); TG(22:0/14:0/18:2(9Z,12Z)); TG(22:0/14:0/18:3(6Z,9Z,12Z)); TG(22:0/14:0/20:2n6); TG(22:0/14:0/20:3n6); TG(22:0/14:0/20:4(5Z,8Z,11Z,14Z)); TG(22:0/14:0/22:2(13Z,16Z)); TG(22:0/14:0/22:4(7Z,10Z,13Z,16Z)); TG(22:0/14:0/22:5(4Z,7Z,10Z,13Z,16Z)); TG(22:0/14:0/18:3(9Z,12Z,15Z)); TG(22:0/14:0/18:4(6Z,9Z,12Z,15Z)); TG(22:0/14:0/20:4(8Z,11Z,14Z,17Z)); TG(22:0/14:0/20:5(5Z,8Z,11Z,14Z,17Z)); TG(22:0/14:0/22:5(7Z,10Z,13Z,16Z,19Z)); TG(22:0/14:0/22:6(4Z,7Z,10Z,13Z,16Z,19Z)); TG(22:0/14:0/O-18:0); TG(22:0/15:0/22:0); TG(22:0/15:0/24:0); TG(22:0/15:0/14:1(9Z)); TG(22:0/15:0/16:1(9Z)); TG(22:0/15:0/18:1(11Z)); TG(22:0/15:0/18:1(9Z)); TG(22:0/15:0/20:1(11Z)); TG(22:0/15:0/20:3(5Z,8Z,11Z)); TG(22:0/15:0/22:1(13Z)); TG(22:0/15:0/24:1(15Z)); TG(22:0/15:0/18:2(9Z,12Z)); TG(22:0/15:0/18:3(6Z,9Z,12Z)); TG(22:0/15:0/20:2n6); TG(22:0/15:0/20:3n6); TG(22:0/15:0/20:4(5Z,8Z,11Z,14Z)); TG(22:0/15:0/22:2(13Z,16Z)); TG(22:0/15:0/22:4(7Z,10Z,13Z,16Z)); TG(22:0/15:0/22:5(4Z,7Z,10Z,13Z,16Z)); TG(22:0/15:0/18:3(9Z,12Z,15Z)); TG(22:0/15:0/18:4(6Z,9Z,12Z,15Z)); TG(22:0/15:0/20:4(8Z,11Z,14Z,17Z)); TG(22:0/15:0/20:5(5Z,8Z,11Z,14Z,17Z)); TG(22:0/15:0/22:5(7Z,10Z,13Z,16Z,19Z)); TG(22:0/15:0/22:6(4Z,7Z,10Z,13Z,16Z,19Z)); TG(22:0/15:0/O-18:0); TG(22:0/16:0/22:0); TG(22:0/16:0/24:0); TG(22:0/16:0/14:1(9Z)); TG(22:0/16:0/16:1(9Z)); TG(22:0/16:0/18:1(11Z)); TG(22:0/16:0/18:1(9Z)); TG(22:0/16:0/20:1(11Z)); TG(22:0/16:0/20:3(5Z,8Z,11Z)); TG(22:0/16:0/22:1(13Z)); TG(22:0/16:0/24:1(15Z)); TG(22:0/16:0/18:2(9Z,12Z)); TG(22:0/16:0/18:3(6Z,9Z,12Z)); TG(22:0/16:0/20:2n6); TG(22:0/16:0/20:3n6); TG(22:0/16:0/20:4(5Z,8Z,11Z,14Z)); TG(22:0/16:0/22:2(13Z,16Z)); TG(22:0/16:0/22:4(7Z,10Z,13Z,16Z)); TG(22:0/16:0/22:5(4Z,7Z,10Z,13Z,16Z)); TG(22:0/16:0/18:3(9Z,12Z,15Z)); TG(22:0/16:0/18:4(6Z,9Z,12Z,15Z)); TG(22:0/16:0/20:4(8Z,11Z,14Z,17Z)); TG(22:0/16:0/20:5(5Z,8Z,11Z,14Z,17Z)); TG(22:0/16:0/22:5(7Z,10Z,13Z,16Z,19Z)); TG(22:0/16:0/22:6(4Z,7Z,10Z,13Z,16Z,19Z)); TG(22:0/16:0/O-18:0); TG(22:0/18:0/22:0); TG(22:0/18:0/24:0); TG(22:0/18:0/14:1(9Z)); TG(22:0/18:0/16:1(9Z)); TG(22:0/18:0/18:1(11Z)); TG(22:0/18:0/18:1(9Z)); TG(22:0/18:0/20:1(11Z)); TG(22:0/18:0/20:3(5Z,8Z,11Z)); TG(22:0/18:0/22:1(13Z)); TG(22:0/18:0/24:1(15Z)); TG(22:0/18:0/18:2(9Z,12Z)); TG(22:0/18:0/18:3(6Z,9Z,12Z)); TG(22:0/18:0/20:2n6); TG(22:0/18:0/20:3n6); TG(22:0/18:0/20:4(5Z,8Z,11Z,14Z)); TG(22:0/18:0/22:2(13Z,16Z)); TG(22:0/18:0/22:4(7Z,10Z,13Z,16Z)); TG(22:0/18:0/22:5(4Z,7Z,10Z,13Z,16Z)); TG(22:0/18:0/18:3(9Z,12Z,15Z)); TG(22:0/18:0/18:4(6Z,9Z,12Z,15Z)); TG(22:0/18:0/20:4(8Z,11Z,14Z,17Z)); TG(22:0/18:0/20:5(5Z,8Z,11Z,14Z,17Z)); TG(22:0/18:0/22:5(7Z,10Z,13Z,16Z,19Z)); TG(22:0/18:0/22:6(4Z,7Z,10Z,13Z,16Z,19Z)); TG(22:0/18:0/O-18:0); TG(22:0/20:0/22:0); TG(22:0/20:0/24:0); TG(22:0/20:0/14:1(9Z)); TG(22:0/20:0/16:1(9Z)); TG(22:0/20:0/18:1(11Z)); TG(22:0/20:0/18:1(9Z)); TG(22:0/20:0/20:1(11Z)); TG(22:0/20:0/20:3(5Z,8Z,11Z)); TG(22:0/20:0/22:1(13Z)); TG(22:0/20:0/24:1(15Z)); TG(22:0/20:0/18:2(9Z,12Z)); TG(22:0/20:0/18:3(6Z,9Z,12Z)); TG(22:0/20:0/20:2n6); TG(22:0/20:0/20:3n6); TG(22:0/20:0/20:4(5Z,8Z,11Z,14Z)); TG(22:0/20:0/22:2(13Z,16Z)); TG(22:0/20:0/22:4(7Z,10Z,13Z,16Z)); TG(22:0/20:0/22:5(4Z,7Z,10Z,13Z,16Z)); TG(22:0/20:0/18:3(9Z,12Z,15Z)); TG(22:0/20:0/18:4(6Z,9Z,12Z,15Z)); TG(22:0/20:0/20:4(8Z,11Z,14Z,17Z)); TG(22:0/20:0/20:5(5Z,8Z,11Z,14Z,17Z)); TG(22:0/20:0/22:5(7Z,10Z,13Z,16Z,19Z)); TG(22:0/20:0/22:6(4Z,7Z,10Z,13Z,16Z,19Z)); TG(22:0/20:0/O-18:0); TG(22:0/22:0/22:0); TG(22:0/22:0/24:0); TG(22:0/22:0/14:1(9Z)); TG(22:0/22:0/16:1(9Z)); TG(22:0/22:0/18:1(11Z)); TG(22:0/22:0/18:1(9Z)); TG(22:0/22:0/20:1(11Z)); TG(22:0/22:0/20:3(5Z,8Z,11Z)); TG(22:0/22:0/22:1(13Z)); TG(22:0/22:0/24:1(15Z)); TG(22:0/22:0/18:2(9Z,12Z)); TG(22:0/22:0/18:3(6Z,9Z,12Z)); TG(22:0/22:0/20:2n6); TG(22:0/22:0/20:3n6); TG(22:0/22:0/20:4(5Z,8Z,11Z,14Z)); TG(22:0/22:0/22:2(13Z,16Z)); TG(22:0/22:0/22:4(7Z,10Z,13Z,16Z)); TG(22:0/22:0/22:5(4Z,7Z,10Z,13Z,16Z)); TG(22:0/22:0/18:3(9Z,12Z,15Z)); TG(22:0/22:0/18:4(6Z,9Z,12Z,15Z)); TG(22:0/22:0/20:4(8Z,11Z,14Z,17Z)); TG(22:0/22:0/20:5(5Z,8Z,11Z,14Z,17Z)); TG(22:0/22:0/22:5(7Z,10Z,13Z,16Z,19Z)); TG(22:0/22:0/22:6(4Z,7Z,10Z,13Z,16Z,19Z)); TG(22:0/22:0/O-18:0); TG(22:0/24:0/22:0); TG(22:0/24:0/24:0); TG(22:0/24:0/14:1(9Z)); TG(22:0/24:0/16:1(9Z)); TG(22:0/24:0/18:1(11Z)); TG(22:0/24:0/18:1(9Z)); TG(22:0/24:0/20:1(11Z)); TG(22:0/24:0/20:3(5Z,8Z,11Z)); TG(22:0/24:0/22:1(13Z)); TG(22:0/24:0/24:1(15Z)); TG(22:0/24:0/18:2(9Z,12Z)); TG(22:0/24:0/18:3(6Z,9Z,12Z)); TG(22:0/24:0/20:2n6); TG(22:0/24:0/20:3n6); TG(22:0/24:0/20:4(5Z,8Z,11Z,14Z)); TG(22:0/24:0/22:2(13Z,16Z)); TG(22:0/24:0/22:4(7Z,10Z,13Z,16Z)); TG(22:0/24:0/22:5(4Z,7Z,10Z,13Z,16Z)); TG(22:0/24:0/18:3(9Z,12Z,15Z)); TG(22:0/24:0/18:4(6Z,9Z,12Z,15Z)); TG(22:0/24:0/20:4(8Z,11Z,14Z,17Z)); TG(22:0/24:0/20:5(5Z,8Z,11Z,14Z,17Z)); TG(22:0/24:0/22:5(7Z,10Z,13Z,16Z,19Z)); TG(22:0/24:0/22:6(4Z,7Z,10Z,13Z,16Z,19Z)); TG(22:0/24:0/O-18:0); TG(22:0/14:1(9Z)/22:0); TG(22:0/14:1(9Z)/24:0); TG(22:0/14:1(9Z)/14:1(9Z)); TG(22:0/14:1(9Z)/16:1(9Z)); TG(22:0/14:1(9Z)/18:1(11Z)); TG(22:0/14:1(9Z)/18:1(9Z)); TG(22:0/14:1(9Z)/20:1(11Z)); TG(22:0/14:1(9Z)/20:3(5Z,8Z,11Z)); TG(22:0/14:1(9Z)/22:1(13Z)); TG(22:0/14:1(9Z)/24:1(15Z)); TG(22:0/14:1(9Z)/18:2(9Z,12Z)); TG(22:0/14:1(9Z)/18:3(6Z,9Z,12Z)); TG(22:0/14:1(9Z)/20:2n6); TG(22:0/14:1(9Z)/20:3n6); TG(22:0/14:1(9Z)/20:4(5Z,8Z,11Z,14Z)); TG(22:0/14:1(9Z)/22:2(13Z,16Z)); TG(22:0/14:1(9Z)/22:4(7Z,10Z,13Z,16Z)); TG(22:0/14:1(9Z)/22:5(4Z,7Z,10Z,13Z,16Z)); TG(22:0/14:1(9Z)/18:3(9Z,12Z,15Z)); TG(22:0/14:1(9Z)/18:4(6Z,9Z,12Z,15Z)); TG(22:0/14:1(9Z)/20:4(8Z,11Z,14Z,17Z)); TG(22:0/14:1(9Z)/20:5(5Z,8Z,11Z,14Z,17Z)); TG(22:0/14:1(9Z)/22:5(7Z,10Z,13Z,16Z,19Z)); TG(22:0/14:1(9Z)/22:6(4Z,7Z,10Z,13Z,16Z,19Z)); TG(22:0/14:1(9Z)/O-18:0); TG(22:0/16:1(9Z)/22:0); TG(22:0/16:1(9Z)/24:0); TG(22:0/16:1(9Z)/14:1(9Z)); TG(22:0/16:1(9Z)/16:1(9Z)); TG(22:0/16:1(9Z)/18:1(11Z)); TG(22:0/16:1(9Z)/18:1(9Z)); TG(22:0/16:1(9Z)/20:1(11Z)); TG(22:0/16:1(9Z)/20:3(5Z,8Z,11Z)); TG(22:0/16:1(9Z)/22:1(13Z)); TG(22:0/16:1(9Z)/24:1(15Z)); TG(22:0/16:1(9Z)/18:2(9Z,12Z)); TG(22:0/16:1(9Z)/18:3(6Z,9Z,12Z)); TG(22:0/16:1(9Z)/20:2n6); TG(22:0/16:1(9Z)/20:3n6); TG(22:0/16:1(9Z)/20:4(5Z,8Z,11Z,14Z)); TG(22:0/16:1(9Z)/22:2(13Z,16Z)); TG(22:0/16:1(9Z)/22:4(7Z,10Z,13Z,16Z)); TG(22:0/16:1(9Z)/22:5(4Z,7Z,10Z,13Z,16Z)); TG(22:0/16:1(9Z)/18:3(9Z,12Z,15Z)); TG(22:0/16:1(9Z)/18:4(6Z,9Z,12Z,15Z)); TG(22:0/16:1(9Z)/20:4(8Z,11Z,14Z,17Z)); TG(22:0/16:1(9Z)/20:5(5Z,8Z,11Z,14Z,17Z)); TG(22:0/16:1(9Z)/22:5(7Z,10Z,13Z,16Z,19Z)); TG(22:0/16:1(9Z)/22:6(4Z,7Z,10Z,13Z,16Z,19Z)); TG(22:0/16:1(9Z)/O-18:0); TG(22:0/18:1(11Z)/22:0); TG(22:0/18:1(11Z)/24:0); TG(22:0/18:1(11Z)/14:1(9Z)); TG(22:0/18:1(11Z)/16:1(9Z)); TG(22:0/18:1(11Z)/18:1(11Z)); TG(22:0/18:1(11Z)/18:1(9Z)); TG(22:0/18:1(11Z)/20:1(11Z)); TG(22:0/18:1(11Z)/20:3(5Z,8Z,11Z))